One subsystem of Anaerococcus_3 (cgj-tang/MAMBO_MCMC_run), a genome-scale metabolic model of an organism or community that the file does not name: 5 reactions and 4 genes.
The model file names no subsystems; reactions are grouped by the subsystem or pathway that their identifiers have in BiGG, VMH, KEGG or MetaCyc, so a group may be only a fragment of its pathway.

1. L-Arginine carboxy-lyase, EC 4.1.1.19
   L-Arginine + H+ => CO2 + Agmatine  (cytosol_0)
   Genes: kb|g.1980.peg.50

2. L-Ornithine carboxy-lyase, EC 4.1.1.17
   Ornithine + H+ <=> CO2 + Putrescine  (cytosol_0)
   Genes: kb|g.1980.peg.50

3. L-Arginine iminohydrolase, EC 3.5.3.6
   H2O + L-Arginine => NH3 + Citrulline  (cytosol_0)
   Genes: kb|g.1980.peg.1526

4. Carbamoyl-phosphate:L-ornithine carbamoyltransferase, EC 2.1.3.3
   Ornithine + Carbamoylphosphate => Phosphate + 2 H+ + Citrulline  (cytosol_0)
   Genes: (kb|g.1980.peg.550) or (kb|g.1980.peg.1236)

5. L-glutamate 5-semialdehyde dehydratase (spontaneous)
   L-Glutamate5-semialdehyde => H2O + H+ + 1-Pyrroline-5-carboxylate  (cytosol_0)
   Genes: unknown gene

Subsystem: Arginine and proline metabolism